Selenocompound metabolism in Kluyveromyces marxianus
Subsystem of The Consensus Genome-Scale Metabolic Model of Kluyveromyces marxianus (LabFisUFV/KmarxianusEthanol), a genome-scale metabolic model of Kluyveromyces marxianus. It holds 6 reactions and 7 genes.

- H2O + L-selenocystathionine → ammonium + pyruvate + selenohomocysteine in the cytoplasm. Selenocystathionine L-homocysteine-lyase (deaminating) (EC 4.4.1.8), encoded by STR3.
- 5-methyltetrahydropteroyltri-L-glutamic acid + selenohomocysteine → L-selenomethionine + tetrahydropteroyltri-L-glutamic acid in the cytoplasm. 5-methyltetrahydropteroyltri-L-glutamate:L-selenohomocysteine Se-methyltransferase (EC 2.1.1.13, 2.1.1.14), encoded by MET6.
- H2O + L-selenomethionine → 2-oxobutanoate + ammonium + methaneselenol in the cytoplasm. Selenomethionine methanethiol-lyase (deaminating) (EC 4.4.1.1, 4.4.1.11), encoded by CYS3 or KLMA_80406.
- 2 H+ + methylselenic acid + 2 NADPH ⇌ 2 H2O + methaneselenol + 2 NADP(+) in the cytoplasm. methaneselenol:NADP+ oxidoreductase (EC 1.8.1.9), encoded by TRR1.
- 3 H2O + hydrogen selenide + 3 NADP(+) ⇌ 5 H+ + 3 NADPH + selenite in the cytoplasm. Hydrogen selenide:NADP+ oxidoreductase (EC 1.8.1.9), encoded by TRR1.
- ATP + L-selenomethionine + tRNA(Met), cytoplasmic → AMP + diphosphate + Selenomethionyl-tRNA(Met) in the cytoplasm. Selenomethionine:tRNAMet ligase (AMP-forming) (EC 6.1.1.10), encoded by MES1 or MSM1.